2-methyl-branched fatty acid beta-oxidation in an organism or community that the file does not name
Subsystem of L_lactis_NZ9000 (DriesClose/Validation-PaRMMoSaHN), a genome-scale metabolic model of an organism or community that the file does not name. It holds 21 reactions and 3 genes.

reaction | equation | compartment | EC | gene rule | PMID
Succinyl-CoA:acetyl-CoA C-acyltransferase | CoA + 3-Oxoadipyl-CoA -> Acetyl-CoA + Succinyl-CoA | cytosol | 2.3.1.9, 2.3.1.16 | KDHFCO_04870 | -
acetyl-CoA:propanoyl-CoA 2-C-acetyltransferase | Acetyl-CoA + Propionyl-CoA <-> CoA + 2-Methylacetoacetyl-CoA | cytosol | 2.3.1.9, 2.3.1.16 | KDHFCO_04870 | -
butanoyl-CoA:acetyl-CoA C-butanoyltransferase | Acetyl-CoA + Butyryl-CoA <-> CoA + 3-Oxohexanoyl-CoA | cytosol | 2.3.1.9, 2.3.1.16 | KDHFCO_04870 | -
Octanoyl-CoA:acetyl-CoA C-acyltransferase | Acetyl-CoA + Octanoyl-CoA <-> CoA + 3-Oxodecanoyl-CoA | cytosol | 2.3.1.9, 2.3.1.16 | KDHFCO_04870 | -
myristoyl-CoA:acetylCoA C-myristoyltransferase | Acetyl-CoA + Myristoyl-CoA <-> CoA + 3-Oxopalmitoyl-CoA | cytosol | 2.3.1.9, 2.3.1.16 | KDHFCO_04870 | -
Decanoyl-CoA:acetyl-CoA C-acyltransferase | Acetyl-CoA + Decanoyl-CoA <-> CoA + 3-Oxododecanoyl-CoA | cytosol | 2.3.1.9, 2.3.1.16 | KDHFCO_04870 | -
Hexanoyl-CoA:acetyl-CoA C-acyltransferase | Acetyl-CoA + Hexanoyl-CoA <-> CoA + 3-Oxooctanoyl-CoA | cytosol | 2.3.1.9, 2.3.1.16 | KDHFCO_04870 | -
rxn03796 | CoA + Benzoyl acetyl-CoA <-> H+ + Acetyl-CoA + Benzoyl-CoA | cytosol | 2.3.1.9, 2.3.1.16 | KDHFCO_04870 | -
Acyl-CoA:acetyl-CoA C-acyltransferase | Acetyl-CoA + Acyl-CoA <-> CoA + 3-Oxoacyl-CoA | cytosol | 2.3.1.9, 2.3.1.16 | KDHFCO_04870 | -
Lauroyl-CoA:acetyl-CoA C-acyltransferase | Acetyl-CoA + Lauroyl-CoA <-> CoA + 3-Oxotetradecanoyl-CoA | cytosol | 2.3.1.9, 2.3.1.16 | KDHFCO_04870 | -
rxn07681 | Acetyl-CoA + OPC6-CoA <-> CoA + 3-Oxo-OPC8-CoA | cytosol | 2.3.1.9, 2.3.1.16 | KDHFCO_04870 | -
rxn07685 | Acetyl-CoA + OPC4-CoA <-> CoA + 3-Oxo-OPC6-CoA | cytosol | 2.3.1.9, 2.3.1.16 | KDHFCO_04870 | -
rxn07689 | Acetyl-CoA + (+)-7-Isojasmonic acid CoA <-> CoA + 3-Oxo-OPC4-CoA | cytosol | 2.3.1.9, 2.3.1.16 | KDHFCO_04870 | -
rxn07727 | Acetyl-CoA + (4Z,7Z,10Z,13Z,16Z,19Z)-Docosahexaenoyl-CoA <-> CoA + (6Z,9Z,12Z,15Z,18Z,21Z)-3-Oxotetracosahexa-6,9,12,15,18,21-enoyl-CoA | cytosol | 2.3.1.9, 2.3.1.16 | KDHFCO_04870 | -
rxn07743 | Acetyl-CoA + (4Z,7Z,10Z,13Z,16Z)-Docosapentaenoyl-CoA <-> CoA + (6Z,9Z,12Z,15Z,18Z)-3-Oxotetracosapenta-6,9,12,15,18-enoyl-CoA | cytosol | 2.3.1.9, 2.3.1.16 | KDHFCO_04870 | -
7-methyl-3-oxo-6-octenoyl-CoA:acetyl-CoA C-acyltransferase | CoA + 7-Methyl-3-oxo-6-octenoyl-CoA <-> Acetyl-CoA + 5-Methylhex-4-enoyl-CoA | cytosol | 2.3.1.9, 2.3.1.16 | KDHFCO_04870 | -
3-methylcrotonyl-CoA:acetyl-CoA C-acyltransferase | CoA + 5-Methyl-3-oxo-4-hexenoyl-CoA <-> H+ + Acetyl-CoA + Dimethylacryloyl-CoA | cytosol | 2.3.1.9, 2.3.1.16 | KDHFCO_04870 | -
Butanoate:CoA ligase (AMP-forming) | ATP + CoA + Butyrate -> PPi + H+ + AMP + Butyryl-CoA | cytosol | 6.2.1.2, 6.2.1.3 | KDHFCO_09475 | -
acetyl-CoA C-acyltransferase, putative / 3-ketoacyl-CoA thiolase, putative | CoA + 3alpha,7alpha-Dihydroxy-5beta-24-oxocholestanoyl-CoA -> Propionyl-CoA + Chenodeoxyglycocholoyl-CoA | cytosol | 2.3.1.9, 2.3.1.16 | KDHFCO_04870 | -
3-ketoacyl-CoA thiolase | CoA + 3-Oxostearoyl-CoA -> H+ + Acetyl-CoA + Palmitoyl-CoA | cytosol | 2.3.1.9, 2.3.1.16 | KDHFCO_04870 | -
3-Hydroxy-2-methylpropanoate:NAD+ oxidoreductase | NAD + (2R)-3-hydroxy-2-methylpropanoate <-> H+ + NADH + (2S)-2-methyl-3-oxopropanoate | cytosol | 1.1.1.31 | KDHFCO_12975 | -